One subsystem of Path2Models BMID000000140854, a genome-scale metabolic model of Geobacter bemidjiensis (strain Bem / ATCC BAA-1014 / DSM 16622): 20 reactions and 31 genes.
The model assigns no subsystems; reactions are grouped by the KEGG pathway of their KEGG reaction, so a group may be only a fragment of its pathway. Arrows are two-way because the pipeline did not curate directions.

1. pyruvate:pyruvate acetaldehydetransferase (decarboxylating), EC 2.2.1.6, 4.1.3.18
   H(+) + 2 pyruvate <=> CO(2) + 2-acetyllactate  (intracellular)
   Genes: Gbem_2745 or Gbem_2746 or MetaCyc_GHFR_2799_MONOMER

2. 2,3-Dihydroxy-3-methylbutanoate:NADP+ oxidoreductase (isomerizing), EC 1.1.1.86
   H(+) + 2-acetyllactate + NADPH <=> NADP(+) + 2,3-dihydroxy-3-methylbutanoate  (intracellular)
   Genes: Gbem_2758 or MetaCyc_GHFR_2812_MONOMER

3. 2,3-Dihydroxy-3-methylbutanoate hydro-lyase, EC 4.2.1.9
   2,3-dihydroxy-3-methylbutanoate <=> H2O + 3-methyl-2-oxobutanoate  (intracellular)
   Genes: Gbem_2747 or MetaCyc_GHFR_2801_MONOMER

4. L-Valine:2-oxoglutarate aminotransferase, EC 2.6.1.42, 2.6.1.6
   3-methyl-2-oxobutanoate + L-glutamate <=> L-valine zwitterion + 2-oxoglutarate  (intracellular)
   Genes: Gbem_0572 or MetaCyc_GHFR_579_MONOMER

5. 5,10-Methylenetetrahydrofolate:3-methyl-2-oxobutanoate hydroxymethyltransferase, EC 2.1.2.11
   (6R)-5,10-methylenetetrahydrofolate + H2O + 3-methyl-2-oxobutanoate <=> (6S)-5,6,7,8-tetrahydrofolate + 2-dehydropantoate  (intracellular)
   Genes: Gbem_3012 or MetaCyc_GHFR_3072_MONOMER

6. (R)-Pantoate:NADP+ 2-oxidoreductase, EC 1.1.1.169
   H(+) + NADPH + 2-dehydropantoate <=> NADP(+) + (R)-pantoate  (intracellular)
   Genes: Gbem_0788 or Gbem_1422 or MetaCyc_GHFR_795_MONOMER or MetaCyc_GHFR_1461_MONOMER

7. (R)-Pantoate:beta-alanine ligase (AMP-forming), EC 6.3.2.1
   H(+) + diphosphate(3-) + AMP + (R)-pantothenate <=> beta-alanine zwitterion + ATP + (R)-pantoate  (intracellular)
   Genes: Gbem_3011 or MetaCyc_GHFR_3071_MONOMER

8. L-aspartate 1-carboxy-lyase (beta-alanine-forming), EC 4.1.1.11, 4.1.1.15
   H(+) + L-aspartate(1-) <=> CO(2) + beta-alanine zwitterion  (intracellular)
   Genes: Gbem_3010 or MetaCyc_GHFR_3070_MONOMER

9. Pantothenate amidohydrolase, EC 3.5.1.22
   H2O + (R)-pantothenate <=> beta-alanine zwitterion + (R)-pantoate  (intracellular)
   Genes: Gbem_3011

10. N-[(R)-4'-Phosphopantothenoyl]-L-cysteine carboxy-lyase, EC 4.1.1.36
   H(+) + N-[(R)-4-phosphonatopantothenoyl]-L-cysteinate <=> CO(2) + D-pantetheine 4'-phosphate  (intracellular)
   Genes: Gbem_1667 or MetaCyc_GHFR_1711_MONOMER

11. ATP:pantothenate 4'-phosphotransferase, EC 2.7.1.33, 2.7.1.34
   H(+) + D-pantetheine 4'-phosphate + ADP <=> pantetheine + ATP  (intracellular)
   Genes: Gbem_2319

12. ATP:pantetheine-4'-phosphate adenylyltransferase, EC 2.7.7.3
   H(+) + ATP + D-pantetheine 4'-phosphate <=> diphosphate(3-) + 3'-dephospho-CoA(2-)  (intracellular)
   Genes: Gbem_1891 or MetaCyc_GHFR_1936_MONOMER

13. ATP:dephospho-CoA 3'-phosphotransferase, EC 2.7.1.24
   H(+) + CoA + ADP <=> ATP + 3'-dephospho-CoA(2-)  (intracellular)
   Genes: Gbem_0657 or MetaCyc_GHFR_665_MONOMER

14. Dephospho-CoA nucleotidohydrolase, EC 3.6.1.9
   H2O + 3'-dephospho-CoA(2-) <=> 2 H(+) + AMP + D-pantetheine 4'-phosphate  (intracellular)
   Genes: Gbem_1891

15. [Acyl-carrier-protein] 4'-pantetheine-phosphohydrolase, EC 3.1.4.14
   H2O + holo-[acyl-carrier protein] <=> apo-[acyl-carrier protein] + D-pantetheine 4'-phosphate  (intracellular)
   Genes: MetaCyc_GHFR_2083_MONOMER

16. CoA:apo-[acyl-carrier-protein] pantetheinephosphotransferase, EC 2.7.8.-, 2.7.8.7
   CoA + apo-[acyl-carrier protein] <=> adenosine 3',5'-bisphosphate + holo-[acyl-carrier protein]  (intracellular)
   Genes: Gbem_1260 or Gbem_2098 or MetaCyc_GHFR_1293_MONOMER

17. (R)-4'-Phosphopantothenate:L-cysteine ligase, EC 6.3.2.5
   H(+) + diphosphate(3-) + AMP + N-[(R)-4-phosphonatopantothenoyl]-L-cysteinate <=> ATP + (R)-4'-phosphopantothenate + L-cysteine zwitterion  (intracellular)
   Genes: Gbem_1667

18. (R)-4'-Phosphopantothenate:L-cysteine ligase, EC 6.3.2.5
   (R)-4'-phosphopantothenate + L-cysteine zwitterion + CTP(3-) <=> H(+) + diphosphate(3-) + CMP + N-[(R)-4-phosphonatopantothenoyl]-L-cysteinate  (intracellular)
   Genes: Gbem_1667 or MetaCyc_GHFR_1711_MONOMER

19. ATP:pantothenate 4'-phosphotransferase, EC 2.7.1.33
   H(+) + N-[(R)-4-phosphonatopantothenoyl]-L-cysteinate + ADP <=> ATP + N-[(R)-pantothenoyl]-L-cysteinate  (intracellular)
   Genes: Gbem_2319

20. ATP:pantothenate 4'-phosphotransferase, EC 2.7.1.33
   H(+) + (R)-4'-phosphopantothenate + ADP <=> ATP + (R)-pantothenate  (intracellular)
   Genes: Gbem_2319 or MetaCyc_GHFR_2371_MONOMER

Subsystem: Pantothenate and CoA biosynthesis